thiamine salvage IV (yeast) in Isoalcanivorax pacificus
Subsystem of Alcanivorax-pacificus (paromita98/RECONSTRUCTION-OF-GENOME-SCALE-METABOLIC-MODEL), a genome-scale metabolic model of Isoalcanivorax pacificus. It holds 4 reactions.

1. ATP:4-amino-5-hydroxymethyl-2-methylpyrimidine 5-phosphotransferase, EC 2.7.1.49
   ATP + Toxopyrimidine => H+ + ADP + 4-Amino-5-phosphomethyl-2-methylpyrimidine  (cytosol)

2. ATP:4-amino-2-methyl-5-phosphomethylpyrimidine phosphotransferase, EC 2.7.4.7
   H+ + ATP + 4-Amino-5-phosphomethyl-2-methylpyrimidine <=> ADP + 4-Amino-2-methyl-5-diphosphomethylpyrimidine  (cytosol)

3. 2-methyl-4-amino-5-hydroxymethylpyrimidine-diphosphate:4-methyl-5-(2-phosphoethyl)-thiazole 2-methyl-4-aminopyridine-5-methenyltransferase, EC 2.5.1.3
   4-Methyl-5--2-phosphoethyl-thiazole + 4-Amino-2-methyl-5-diphosphomethylpyrimidine => PPi + Thiamine phosphate  (cytosol)

4. thiamine-phosphate diphosphorylase, EC 2.5.1.3
   H+ + 4-Amino-2-methyl-5-diphosphomethylpyrimidine + 2-(2-Carboxy-4-methylthiazol-5-yl)ethyl phosphate => PPi + CO2 + Thiamine phosphate  (cytosol)